S1SBMLmodel (MolecularBioinformatics/NAD-GSMM): Pentose phosphate pathway
Organism: Homo sapiens
8 reactions and 7 genes.

reaction | equation | compartment | EC | gene rule | PMID
G6PDH2r beta-D-Glucose 6-phosphate + NADP+ --> D-Glucono-1,5-lactone 6-phosphate + NADPH + H+ | D-Glucose 6-phosphate + NADP -> D-Glucono-1,5-lactone 6-phosphate + H + NADPH | unknownCompartment1 | 1.1.1.49 | G6PD | -
PGL D-Glucono-1,5-lactone 6-phosphate + H2O --> 6-Phospho-D-gluconate | D-Glucono-1,5-lactone 6-phosphate + H2O -> 6-Phospho-D-gluconate + H | unknownCompartment1 | 3.1.1.31 | PGLS | -
GND 6-Phospho-D-gluconate + NADP+ --> D-Ribulose 5-phosphate + CO2 + NADPH + H+ | 6-Phospho-D-gluconate + NADP <-> CO2 + NADPH + D-Ribulose 5-phosphate | unknownCompartment1 | 1.1.1.44 | PGD | -
RPI D-Ribose 5-phosphate --> D-Ribulose 5-phosphate | D-Ribose 5-phosphate <-> D-Ribulose 5-phosphate | unknownCompartment1 | 5.3.1.6 | RPIA | -
RPE D-Ribulose 5-phosphate --> D-Xylulose 5-phosphate | D-Ribulose 5-phosphate <-> D-Xylulose 5-phosphate | unknownCompartment1 | 5.1.3.1 | RPEL1 | -
TKT1 D-Ribose 5-phosphate + D-Xylulose 5-phosphate --> Sedoheptulose 7-phosphate + D-Glyceraldehyde 3-phosphate | D-Ribose 5-phosphate + D-Xylulose 5-phosphate <-> D-Glyceraldehyde 3-phosphate + Sedoheptulose 7-phosphate | unknownCompartment1 | 2.2.1.1 | TKT | -
TALA Sedoheptulose 7-phosphate + D-Glyceraldehyde 3-phosphate --> D-Erythrose 4-phosphate + beta-D-Fructose 6-phosphate | D-Glyceraldehyde 3-phosphate + Sedoheptulose 7-phosphate <-> D-Erythrose 4-phosphate + D-Fructose 6-phosphate | unknownCompartment1 | 2.2.1.2 | TALDO1 | -
TKT2 D-Erythrose 4-phosphate + D-Xylulose 5-phosphate --> beta-D-Fructose 6-phosphate + D-Glyceraldehyde 3-phosphate | D-Erythrose 4-phosphate + D-Xylulose 5-phosphate <-> D-Fructose 6-phosphate + D-Glyceraldehyde 3-phosphate | unknownCompartment1 | 2.2.1.1 | TKT | -